Drug metabolism - cytochrome P450 in Lactobacillus crispatus
Subsystem of Lactobacillus crispatus strain JCM 5810 (Tjmoutinho/Lactobacillus), a genome-scale metabolic model of Lactobacillus crispatus. It holds 3 reactions and 1 gene.
The model file names no subsystems; reactions are grouped by the subsystem or pathway that their identifiers have in BiGG, VMH, KEGG or MetaCyc, so a group may be only a fragment of its pathway.

1. 4-hydroxy-5-phenyltetrahydro-1,3-oxazin-2-one:NAD+ oxidoreductase (rxn11838_c), EC 1.1.1.1
   NAD + 4-Hydroxy-5-phenyltetrahydro-1,3-oxazin-2-one ⇌ NADH + H+ + 5-Phenyl-1,3-oxazinane-2,4-dione  (cytosol)
   Genes: 47770__SBML_DOT%SBML_DOT__peg_._374

2. alcophosphamide:NAD+ oxidoreductase (rxn11809_c), EC 1.1.1.1
   NADH + H+ + Aldophosphamide ⇌ NAD + Alcophosphamide  (cytosol)
   Genes: 47770__SBML_DOT%SBML_DOT__peg_._374

3. 2-phenyl-1,3-propanediol monocarbamate:NAD+ oxidoreductase (rxn11834_c), EC 1.1.1.1
   NAD + 2-Phenyl-1,3-propanediol monocarbamate ⇌ NADH + H+ + 3-Carbamoyl-2-phenylpropionaldehyde  (cytosol)
   Genes: 47770__SBML_DOT%SBML_DOT__peg_._374